poly(ribitol phosphate) wall teichoic acid biosynthesis II (S. aureus) in an organism or community that the file does not name
Subsystem of metaCycRxns (SysBioChalmers/RAVEN), a genome-scale metabolic model of an organism or community that the file does not name. It holds 17 reactions.

reaction | equation | compartment | EC | gene rule | PMID
RIBITOL-5-PHOSPHATE-2-DEHYDROGENASE-RXN: D-Ribitol-5-phosphate:NAD+ 2-oxidoreductase | NADPH + H+ + D-Ribulose5-phosphate → Ribitol 5-phosphate + NADP | several | 1.1.1.405 | - | -
2.7.7.40-RXN: CTP:D-ribitol-5-phosphate cytidylyltransferase | Ribitol 5-phosphate + CTP + H+ → CDP-ribitol + PPi | several | 2.7.7.40 | - | -
RXN-18007 | CDP-ribitol + 4-O-[(2R)-glycerophospho]2-N-acetyl-beta-D-mannosaminyl-(1->4)-N-acetyl-alpha-D-glucosaminyl-diphospho-ditrans,octacis-undecaprenol → CMP + 4-O-(D-ribitylphospho)-di[(2R)-1-glycerophospho]-N-acetyl-beta-D-mannosaminyl-(1->4)-N-acetyl-alpha-D-glucosaminyl-diphospho-ditrans,octacis-undecaprenol + H+ | several | 2.7.8.14 | - | -
RXN-18008 | 4-O-(D-ribitylphospho)-di[(2R)-1-glycerophospho]-N-acetyl-beta-D-mannosaminyl-(1->4)-N-acetyl-alpha-D-glucosaminyl-diphospho-ditrans,octacis-undecaprenol + n-1 CPD-1111 → (Rib-ol-P)n-(Rib-ol)-P-Gro-P-Gro-P-ManNAc-GlcNAc-PP-undecaprenol + n-1 CMP + n-1 PROTON | several | 2.7.8.14 | - | -
2.4.1.53-RXN: UDP glucose-poly(ribitol-phosphate) beta-glucosyltransferase | (Rib-ol-P)n-(Rib-ol)-P-Gro-P-Gro-P-ManNAc-GlcNAc-PP-undecaprenol + n UDP-N-ACETYL-D-GLUCOSAMINE → (Rib-ol-P)n-[2-(alphaGlcNac)-Rib-ol-P]-Gro-P-Gro-P-ManNAc-GlcNAc-PP-undecaprenol + H+ + UDP | several | 2.4.1.70 | - | -
RXN-18020 | (Rib-ol-P)n-[2-(alphaGlcNac)-Rib-ol-P]-Gro-P-Gro-P-ManNAc-GlcNAc-PP-undecaprenol + n UDP-N-ACETYL-D-GLUCOSAMINE → 4-O-{[(2-O-alpha-D-N-acetyl-glucosaminyl)-ribityl phosphate]n-[(2-O-alpha-D-N-acetyl-glucosaminyl)-ribityl phosphate]-[di-(2R)-glycerophospho]}-N-acetyl-beta-D-mannosaminyl-(1->4)-N-acetyl-alpha-D-glucosaminyl-diphospho-ditrans,octacis-undecaprenol + n PROTON + n UDP | several | 2.4.1.355 | - | -
6.1.1.13-RXN: D-Alanine:poly(ribitol phosphate) ligase (AMP-forming) | 1-Phosphatidyl-2-O-D-Ala-Glycerol + 4-O-{[(2-O-alpha-D-N-acetyl-glucosaminyl)-ribityl phosphate]n-[(2-O-alpha-D-N-acetyl-glucosaminyl)-ribityl phosphate]-[di-(2R)-glycerophospho]}-N-acetyl-beta-D-mannosaminyl-(1->4)-N-acetyl-alpha-D-glucosaminyl-diphospho-ditrans,octacis-undecaprenol → 4-O-[4-O-(D-alanyl)-2-O-(N-acetyl-glucosaminyl)-ribityl phosphate]n-(ribityl)-[di-(2R)-glycerophospho]-N-acetyl-beta-D-mannosaminyl-(1->4)-N-acetyl-alpha-D-glucosaminyl-diphospho-ditrans,octacis-undecaprenol + L-1-PHOSPHATIDYL-GLYCEROL | several | - | - | -
RXN-18027 | N-acetyl-muramoyl-(pentapeptide)-(glycyl)5-N-acetylglucosamine-diphosphoundecaprenol + 4-O-[4-O-(D-alanyl)-2-O-(N-acetyl-glucosaminyl)-ribityl phosphate]n-(ribityl)-[di-(2R)-glycerophospho]-N-acetyl-beta-D-mannosaminyl-(1->4)-N-acetyl-alpha-D-glucosaminyl-diphospho-ditrans,octacis-undecaprenol + H2O → (2Z,6Z,10Z,14Z,18Z,22Z,26Z,30Z,34E,38E)-3,7,11,15,19,23,27,31,35,39,43-undecamethyltetratetraconta-2,6,10,14,18,22,26,30,34,38,42-undecaen-1-yl phosphate + 2 H+ + Rbo-P-Teichoic-aureus-peptidoglycan + Bactoprenyl diphosphate | several | - | - | -
GLCNACPTRANS-RXN: UDP-N-acetylglucosamine:undecaprenylphosphate N-acetylglucosamine -1-phosphate transferase | (2Z,6Z,10Z,14Z,18Z,22Z,26Z,30Z,34E,38E)-3,7,11,15,19,23,27,31,35,39,43-undecamethyltetratetraconta-2,6,10,14,18,22,26,30,34,38,42-undecaen-1-yl phosphate + UDP-N-acetylglucosamine → Undecaprenyl diphospho N-acetyl-glucosamine + UMP | several | 2.7.8.33 | - | -
TEICHOICSYN2-RXN: UDP-N-acetyl-D-mannosamine:N-acetyl-beta-D- | Undecaprenyl diphospho N-acetyl-glucosamine + UDP-N-acetyl-D-mannosamine → N-Acetyl-beta-D-mannosaminyl-1,4-N-acetyl-D- glucosaminyldiphosphoundecaprenol + H+ + UDP | several | 2.4.1.187 | - | -
TEICHOICSYN3-RXN | N-Acetyl-beta-D-mannosaminyl-1,4-N-acetyl-D- glucosaminyldiphosphoundecaprenol + CDPglycerol → CMP + 4-O-[(2R)-glycerophospho]-N-acetyl-beta-D-mannosaminyl-(1->4)-N-acetyl-alpha-D-glucosaminyl-diphospho-ditrans,octacis-undecaprenol + H+ | several | 2.7.8.44 | - | -
RXN-18006 | 4-O-[(2R)-glycerophospho]-N-acetyl-beta-D-mannosaminyl-(1->4)-N-acetyl-alpha-D-glucosaminyl-diphospho-ditrans,octacis-undecaprenol + CDPglycerol → CMP + 4-O-[(2R)-glycerophospho]2-N-acetyl-beta-D-mannosaminyl-(1->4)-N-acetyl-alpha-D-glucosaminyl-diphospho-ditrans,octacis-undecaprenol + H+ | several | 2.7.8.45 | - | -
RXN-18013 | D-Ala-DltC + L-1-PHOSPHATIDYL-GLYCEROL → 1-Phosphatidyl-2-O-D-Ala-Glycerol + ACP | several | - | - | -
RXN-18014 | ATP + D-Alanine + ACP → AMP + D-Ala-DltC + PPi | several | 6.2.1.54 | - | -
TRANS-RXN-314 | ATP + H2O → ADP + H+ + Phosphate | several | 7.5.2.4 | - | -
2.7.7.39-RXN: CTP:sn-glycerol-3-phosphate cytidylyltransferase | CTP + Glycerol-3-phosphate + H+ → CDPglycerol + PPi | several | 2.7.7.39 | - | -
UDPGLCNACEPIM-RXN: UDP-N-acetyl-D-glucosamine 2-epimerase | UDP-N-acetylglucosamine ⇌ UDP-N-acetyl-D-mannosamine | several | 5.1.3.14 | - | -